Monobactam biosynthesis - Chlamydia trachomatis RC-J(s)/122
KEGG pathway ctjs00261
Organism: Chlamydia trachomatis RC-J(s)/122 (Prokaryotes > Bacteria > Chlamydiota > Chlamydia)
The steps and any description are KEGG's general ones. This genome's genes are matched to them by orthology.
Only part of this genome's gene assignments is listed here.
Class: Metabolism > Biosynthesis of other secondary metabolites

Reactions
L-Aspartate => 4-Phospho-L-aspartate. ATP + L-Aspartate <=> ADP + 4-Phospho-L-aspartate (R00480, EC 2.7.2.4). Catalysed by aspartate kinase: CTRC122_01920.
Pyruvate + L-Aspartate 4-semialdehyde => (2S,4S)-4-Hydroxy-2,3,4,5-tetrahydrodipicolinate. L-Aspartate 4-semialdehyde + Pyruvate <=> (2S,4S)-4-Hydroxy-2,3,4,5-tetrahydrodipicolinate + H2O (R10147, EC 4.3.3.7). Catalysed by 4-hydroxy-tetrahydrodipicolinate synthase: CTRC122_01915.
(2S,4S)-4-Hydroxy-2,3,4,5-tetrahydrodipicolinate => 2,3,4,5-Tetrahydrodipicolinate. 2,3,4,5-Tetrahydrodipicolinate + NAD+ + H2O <=> (2S,4S)-4-Hydroxy-2,3,4,5-tetrahydrodipicolinate + NADH + H+ (R04198, EC 1.17.1.8). Catalysed by 4-hydroxy-tetrahydrodipicolinate reductase: CTRC122_01930.
(2S,4S)-4-Hydroxy-2,3,4,5-tetrahydrodipicolinate => 2,3,4,5-Tetrahydrodipicolinate. 2,3,4,5-Tetrahydrodipicolinate + NADP+ + H2O <=> (2S,4S)-4-Hydroxy-2,3,4,5-tetrahydrodipicolinate + NADPH + H+ (R04199, EC 1.17.1.8). Catalysed by 4-hydroxy-tetrahydrodipicolinate reductase: CTRC122_01930.

Other genes on the map
CTRC122_01925: aspartate-semialdehyde dehydrogenase [K00133; EC 1.2.1.11]
